Vitamins and Cofactor Biosynthesis in Cellulomonas massiliensis JC225
Subsystem of EMBL GEMs Cellulomonas massiliensis JC225, a genome-scale metabolic model of Cellulomonas massiliensis JC225. It holds 3 reactions and 3 genes.
The model file names no subsystems; reactions are grouped by the subsystem or pathway that their identifiers have in BiGG, VMH, KEGG or MetaCyc, so a group may be only a fragment of its pathway.

1. Acyl Carrier Protein Synthase, EC 3.6.1.-
   Coenzyme A + H2O -> 2 H+ + Pantetheine 4'-phosphate + Adenosine 3',5'-bisphosphate  (cytosol)
   Genes: WP_019136998.1

2. 2C-methyl-D-erythritol 2,4 cyclodiphosphate dehydratase
   2-C-methyl-D-erythritol 2,4-cyclodiphosphate + H+ + Ferredoxin (reduced form 4:2) -> 1-hydroxy-2-methyl-2-(E)-butenyl 4-diphosphate + H2O + Ferredoxin (oxidized form 4:2)  (cytosol)
   Genes: WP_019137522.1

3. Phosphopantothenate-cysteine ligase, EC 6.3.2.5
   D-4'-Phosphopantothenate + CTP + L-Cysteine -> N-((R)-4-Phosphopantothenoyl)-L-cysteine + CDP + H+ + Phosphate  (cytosol)
   Genes: WP_019137133.1

Genes: WP_019136998.1, WP_019137522.1, WP_019137133.1